AGORA 1.03 Providencia alcalifaciens DSM 30120: Biotin metabolism
Organism: Providencia alcalifaciens DSM 30120
17 reactions and 10 genes.

1. 8-amino-7-oxononanoate synthase (AOXSr), EC 2.3.1.47
   L-alanine + H+ + Pimeloyl-CoA ⇌ 8-Amino-7-oxononanoate + CO2 + CoA  (cytosol)
   Genes: 520999.6.peg.2984

2. adenosylmethionine-8-amino-7-oxononanoate transaminase (AMAOTr), EC 2.6.1.62
   8-Amino-7-oxononanoate + S-Adenosyl-L-methionine ⇌ S-Adenosyl-4-methylthio-2-oxobutanoate + 7,8-Diaminononanoate  (cytosol)
   Genes: 520999.6.peg.2986

3. dethiobiotin synthase (DBTS), EC 6.3.3.3
   ATP + CO2 + 7,8-Diaminononanoate → ADP + Dethiobiotin + 3 H+ + phosphate  (cytosol)
   Genes: 520999.6.peg.2615 or 520999.6.peg.2982

4. Biotin synthase (BTS4), EC 2.8.1.6
   S-Adenosyl-L-methionine + Dethiobiotin + Sulfur → Biotin + 5-Deoxyadenosine + H+ + L-methionine  (cytosol)
   Genes: 520999.6.peg.2985

5. 8-amino-7-oxononanoate synthase (pimeloyl-ACP) (AOXSr2), EC 2.3.1.47
   L-alanine + H+ + Pimeloyl-ACP ⇌ 8-Amino-7-oxononanoate + acyl carrier protein + CO2  (cytosol)
   Genes: 520999.6.peg.2984

6. biotin-[acetyl-CoA-carboxylase] ligase, irreversible (BACCLi)
   Biotinyl-5-AMP + Diphosphate → ATP + Biotin + H+  (cytosol)
   Genes: 520999.6.peg.3222

7. biotin-carboxyl-carrier-protein:carbon-dioxide ligase (ADP-forming) (BTNCLi)
   Holocarboxylase (biotin covalent bound to Lys residue of apoC) + ATP + Bicarbonate → ADP + Carboxybiotin-carboxyl-carrier protein + H+ + phosphate  (cytosol)
   Genes: 520999.6.peg.1924 and 520999.6.peg.1925 and 520999.6.peg.3222

8. Malonyl-CoA methyltransferase BioC (MALCOAMT)
   S-Adenosyl-L-methionine + Malonyl-CoA → S-Adenosyl-L-homocysteine + Malonyl-CoA methyl ester  (cytosol)

9. Malonyl-CoA condensation catalyzed by FabH (MALCOACD)
   H+ + Malonyl-[acyl-carrier protein] + Malonyl-CoA methyl ester → 3-ketoglutaryl-ACP methyl ester + CO2 + CoA  (cytosol)
   Genes: 520999.6.peg.2983

10. 3-ketoacyl-ACP-reductase (FabG) (3OAACPR1)
   3-ketoglutaryl-ACP methyl ester + H+ + NADPH → 3-hydroxyglutaryl-ACP methyl ester + NADP+  (cytosol)
   Genes: 520999.6.peg.2983

11. 3-hydroxyacyl-ACP-dehydratase (FabZ) (3HACPR1)
   3-hydroxyglutaryl-ACP methyl ester → Enoylglutaryl-ACP methyl ester + H2O  (cytosol)
   Genes: 520999.6.peg.2983

12. Enoyl-ACP-reductase (FabI) (EACPR1)
   Enoylglutaryl-ACP methyl ester + H+ + NADPH → Glutaryl-ACP methyl ester + NADP+  (cytosol)
   Genes: 520999.6.peg.2983

13. Glutaryl-ACP condensation catalyzed by FabB or FabF (GACPCD)
   Glutaryl-ACP methyl ester + H+ + Malonyl-[acyl-carrier protein] → 3-ketopimeloyl-ACP methyl ester + acyl carrier protein + CO2  (cytosol)
   Genes: 520999.6.peg.2983

14. 3-ketoacyl-ACP-reductase (FabG) (3OAACPR2)
   3-ketopimeloyl-ACP methyl ester + H+ + NADPH → 3-hydroxypimeloyl-ACP methyl ester + NADP+  (cytosol)
   Genes: 520999.6.peg.2983

15. 3-hydroxyacyl-ACP-dehydratase (FabZ) (3HACPR2)
   3-hydroxypimeloyl-ACP methyl ester → Enoylpimeloyl-ACP methyl ester + H2O  (cytosol)
   Genes: 520999.6.peg.2983

16. Enoyl-ACP-reductase (FabI) (EACPR2)
   Enoylpimeloyl-ACP methyl ester + H+ + NADPH → NADP+ + Pimeloyl-ACP methyl ester  (cytosol)
   Genes: 520999.6.peg.2983

17. Cleavage of ester from pimeloyl-ACP methyl ester (BioH) (PMACPME)
   H2O + Pimeloyl-ACP methyl ester → H+ + methanol + Pimeloyl-ACP  (cytosol)
   Genes: 520999.6.peg.2488

Genes: 520999.6.peg.2983, 520999.6.peg.2986, 520999.6.peg.2984, 520999.6.peg.3222, 520999.6.peg.1924, 520999.6.peg.1925, 520999.6.peg.2985, 520999.6.peg.2615, 520999.6.peg.2982, 520999.6.peg.2488